One subsystem of blankName (saracardoso/Metabolic_Models), a genome-scale metabolic model of Homo sapiens: 65 reactions and 53 genes.

1. MAR03809, EC 2.1.3.3
   citrulline + H+ + Pi → carbamoyl-phosphate + ornithine  (mitochondria)
   Genes: OTC
   Evidence: PMID 12788037, 893420 Closed in the default model.

2. MAR03807, EC 2.6.1.13
   AKG + ornithine ⇌ glutamate + L-glutamate 5-semialdehyde  (mitochondria)
   Genes: OAT
   Evidence: PMID 11465067, 3816496, 6819292

3. MAR03806, EC 1.5.1.12
   glutamate + 2 H+ + NADH ⇌ H2O + L-glutamate 5-semialdehyde + NAD+  (mitochondria)
   Genes: ALDH4A1
   Evidence: PMID 1286669, 2211729

4. MAR03820, EC 1.5.1.12
   1-pyrroline-5-carboxylate + H+ + H2O ⇌ L-glutamate 5-semialdehyde  (mitochondria)
   Genes: ALDH4A1
   Evidence: PMID 1286669, 2211729, 8621661

5. MAR03895, EC 2.7.2.11
   ATP + glutamate → ADP + glutamyl-5-phosphate  (mitochondria)
   Genes: ALDH18A1
   Evidence: PMID 10736367, 8761662

6. MAR03897, EC 1.2.1.41
   glutamyl-5-phosphate + H+ + NADPH → L-glutamate 5-semialdehyde + NADP+ + Pi  (mitochondria)
   Genes: ALDH18A1
   Evidence: PMID 10736367, 8761662

7. MAR08416
   acetyl-CoA + glutamate → CoA + H+ + N-acetyl-L-glutamate  (mitochondria)
   Genes: NAGS Closed in the default model.

8. MAR03816, EC 3.5.3.1
   arginine + H2O → ornithine + urea  (cytosol)
   Genes: ARG2 or ARG1
   Evidence: PMID 12055339, 3583682, 743206, 9144563 Closed in the default model.

9. MAR04212, EC 4.1.1.17
   H+ + ornithine → CO2 + putrescine  (cytosol)
   Genes: ODC1
   Evidence: PMID 10623504, 15670771, 6853503, 8608396

10. MAR04075, EC 2.5.1.16
   putrescine + S-adenosylmethioninamine → 5-methylthioadenosine + H+ + spermidine  (cytosol)
   Genes: SRM
   Evidence: PMID 2730590, 3109311 Closed in the default model.

11. MAR05384, EC 2.4.2.28
   5-methylthioadenosine + Pi → adenine + methylthioribose-1p  (cytosol)
   Genes: MTAP
   Evidence: PMID 1903946, 415762, 5378381, 7732755

12. MAR04077, EC 2.5.1.16, 2.5.1.22
   S-adenosylmethioninamine + spermidine → 5-methylthioadenosine + H+ + spermine  (cytosol)
   Genes: SMS or SRM
   Evidence: PMID 2730590, 3109311

13. MAR06938, EC 2.3.1.57
   CoA + H+ + N1-acetylspermidine ⇌ acetyl-CoA + spermidine  (cytosol)
   Genes: SAT1 or SAT2
   Evidence: PMID 10978316

14. MAR06940
   CoA + H+ + N8-acetylspermidine ⇌ acetyl-CoA + spermidine  (cytosol)

15. MAR08603, EC 2.3.1.57
   acetyl-CoA + putrescine → CoA + H+ + N-acetylputrescine  (cytosol)
   Genes: SAT1 or SAT2

16. MAR08604, EC 1.4.3.4
   H2O + N-acetylputrescine + O2 → H+ + H2O2 + N4-acetylaminobutanal + NH3  (cytosol)
   Genes: AOC1 or MAOB or AOC3 or AOC2 or MAOA

17. MAR08605, EC 1.2.1.3
   H2O + N4-acetylaminobutanal + NAD+ → 4-acetamidobutanoate + 2 H+ + NADH  (cytosol)
   Genes: ALDH3A2 or ALDH2 or ALDH1B1 or ALDH9A1 or ALDH7A1

18. MAR06965, EC 2.5.1.46
   dehydrospermidine + H+ + NADH ⇌ NAD+ + spermidine  (cytosol)
   Genes: DHPS
   Evidence: PMID 9188485, 9188485, 9188485, 9188485

19. MAR08606, EC 1.4.3.22
   H2O + O2 + putrescine → 4-aminobutanal + H+ + H2O2 + NH3  (cytosol)
   Genes: AOC1 or AOC2 Closed in the default model.

20. MAR08425, EC 3.5.1.14
   H2O + N-acetylornithine ⇌ acetate + ornithine  (cytosol)
   Genes: ABHD14A-ACY1 or ACY1

21. MAR03832, EC 3.5.3.6
   arginine + H2O → citrulline + H+ + NH3  (cytosol) Closed in the default model.

22. MAR03956, EC 4.2.1.1
   CO2 + H2O → H+ + HCO3-  (mitochondria)
   Genes: CA5B or CA5A

23. MAR04073, EC 4.1.1.50
   H+ + SAM → CO2 + S-adenosylmethioninamine  (cytosol)
   Genes: AMD1
   Evidence: PMID 1764068

24. MAR04190, EC 1.14.13.39
   arginine + H+ + NADPH + O2 → H2O + N-(omega)-hydroxyarginine + NADP+  (cytosol)
   Genes: NOS2 or NOS1 or NOS3
   Evidence: PMID 11125020, 7515853 Closed in the default model.

25. MAR03993, EC 1.14.13.39
   2 N-(omega)-hydroxyarginine + NADPH + 2 O2 → 2 citrulline + H+ + 2 H2O + NADP+ + 2 NO  (cytosol)
   Genes: NOS2 or NOS1 or NOS3 Closed in the default model.

26. MAR04191, EC 4.1.1.19
   arginine + H+ → agmatine + CO2  (mitochondria)
   Genes: AZIN2
   Evidence: PMID 10800966, 14738999

27. MAR04424, EC 3.5.3.11
   agmatine + H2O → putrescine + urea  (mitochondria)
   Genes: AGMAT
   Evidence: PMID 11804860, 14648699

28. MAR04422, EC 4.1.1.17
   H+ + ornithine → CO2 + putrescine  (extracellular)
   Genes: ODC1
   Evidence: PMID 10623504, 15670771, 6853503, 8608396

29. MAR04423, EC 1.4.3.10, 1.4.3.6
   H2O + O2 + putrescine → 4-aminobutanal + H+ + H2O2 + NH3  (extracellular)
   Genes: AOC1 or AOC3 or AOC2
   Evidence: PMID 12072962, 15795708, 17006978, 6403048 Closed in the default model.

30. MAR04583, EC 2.1.1.2
   creatine + H+ + SAH ⇌ guanidinoacetate + SAM  (cytosol)
   Genes: GAMT
   Evidence: PMID 11165387, 12969151, 13192118, 15465786, 8547310

31. MAR06932, EC 1.4.3.6, 1.4.3.21, 1.4.3.22
   H2O + O2 + spermine → H+ + H2O2 + NH3 + spermine monoaldehyde  (extracellular)
   Genes: AOC1 or AOC3 or AOC2
   Evidence: PMID 7040832, 10047787 Closed in the default model.

32. MAR06935, EC 1.4.3.6, 1.4.3.21, 1.4.3.22
   H2O + O2 + spermine monoaldehyde → H+ + H2O2 + NH3 + spermine dialdehyde  (extracellular)
   Genes: AOC1 or AOC3 or AOC2
   Evidence: PMID 10047787, 7040832 Closed in the default model.

33. MAR06942, EC 1.4.3.6, 1.4.3.21, 1.4.3.22
   H2O + O2 + spermidine → H+ + H2O2 + NH3 + spermidine monoaldehyde 1  (extracellular)
   Genes: AOC1 or AOC3 or AOC2
   Evidence: PMID 10047787, 7040832 Closed in the default model.

34. MAR06948, EC 1.4.3.6, 1.4.3.21, 1.4.3.22
   H2O + O2 + spermidine monoaldehyde 1 → H+ + H2O2 + NH3 + spermidine dialdehyde  (extracellular)
   Genes: AOC1 or AOC3 or AOC2
   Evidence: PMID 7040832, 10047787 Closed in the default model.

35. MAR06945, EC 1.4.3.6, 1.4.3.21, 1.4.3.22
   H2O + O2 + spermidine → H+ + H2O2 + NH3 + spermidine monoaldehyde 2  (extracellular)
   Genes: AOC1 or AOC3 or AOC2
   Evidence: PMID 7040832, 10047787 Closed in the default model.

36. MAR06951, EC 1.4.3.6, 1.4.3.21, 1.4.3.22
   H2O + O2 + spermidine monoaldehyde 2 → H+ + H2O2 + NH3 + spermidine dialdehyde  (extracellular)
   Genes: AOC1 or AOC3 or AOC2
   Evidence: PMID 10047787, 7040832 Closed in the default model.

37. MAR06966, EC 2.5.1.46
   1,3-diaminopropane + 1-pyrroline ⇌ dehydrospermidine  (cytosol)
   Genes: DHPS
   Evidence: PMID 9188485, 9188485, 9188485, 9188485

38. MAR08426, EC 3.5.3.1
   arginine + H2O → ornithine + urea  (mitochondria)
   Genes: ARG2 or ARG1 Closed in the default model.

39. MAR08427, EC 2.7.3.2
   ADP + creatine-phosphate + H+ → ATP + creatine  (mitochondria)
   Genes: CKM or CKMT2 or CKB or CKMT1A or CKMT1B Closed in the default model.

40. MAR08431
   creatine-phosphate → creatinine + Pi  (cytosol)

41. MAR08432, EC 1.5.8.3
   FAD + sarcosine + THF → 5,10-methylene-THF + FADH2 + glycine  (mitochondria)
   Genes: SARDH

42. 2, 3-Diketo-5-Methylthio-1-Phosphopentane Degradation Reaction
   2,3-diketo-5-methylthiopentyl-1-phosphate + H2O + O2 → 4-methylthio-2-oxobutanoic acid + formate + 2 H+ + Pi  (cytosol)
   Evidence: PMID 2543672 Closed in the default model.

43. MAR08607
   4-methylthio-2-oxobutanoic acid + glutamine + 2 H+ → glutamate + methionine  (cytosol) Closed in the default model.

44. L-Arginine, NADPH:Oxygen Oxidoreductase (Nitric-Oxide-Forming), EC 1.14.13.39
   arginine + 2 NADPH + 2 O2 → citrulline + 2 H2O + 2 NADP+ + NO  (cytosol)
   Genes: NOS2 or NOS1 or NOS3
   Evidence: PMID 11125020, 7515853

45. MAR03819, EC 1.5.1.12
   1-pyrroline-5-carboxylate + H+ + H2O ⇌ L-glutamate 5-semialdehyde  (cytosol)
   Genes: ALDH4A1

46. MAR03833, EC 1.5.1.2
   1-pyrroline-5-carboxylate + 2 H+ + NADPH → NADP+ + proline  (cytosol)
   Genes: PYCR3 or PYCR2 or PYCR1 or LEFTY1
   Evidence: PMID 12514185, 2722838, 3768405, 6250440 Closed in the default model.

47. MAR04776, EC 1.14.11.2
   AKG + O2 + proline → CO2 + succinate + trans-4-hydroxy-L-proline  (cytosol)
   Genes: P4HA2 or P4HA1 or P4HA3 Closed in the default model.

48. MAR04778, EC 1.5.1.2
   NAD+ + trans-4-hydroxy-L-proline → 2 H+ + L-1-pyrroline-3-hydroxy-5-carboxylate + NADH  (cytosol)
   Genes: PYCR3 or PYCR2 or PYCR1 or LEFTY1
   Evidence: PMID 12514185, 3768405, 6250440, 675382 Closed in the default model.

49. MAR04780, EC 1.5.1.2
   NADP+ + trans-4-hydroxy-L-proline → 2 H+ + L-1-pyrroline-3-hydroxy-5-carboxylate + NADPH  (cytosol)
   Genes: PYCR3 or PYCR2 or PYCR1 or LEFTY1
   Evidence: PMID 12514185, 3768405, 6250440, 675382 Closed in the default model.

50. MAR08610, EC 1.5.99.8
   FAD + proline → 1-pyrroline-5-carboxylate + FADH2 + H+  (cytosol)
   Genes: PRODH2

51. MAR03835, EC 1.5.1.2
   1-pyrroline-5-carboxylate + 2 H+ + NADH → NAD+ + proline  (cytosol)
   Genes: PYCR3 or PYCR2 or PYCR1 or LEFTY1
   Evidence: PMID 12376638, 12514185, 16730026, 3768405, 6250440, 9003320 Closed in the default model.

52. MAR03837, EC 1.5.1.2
   1-pyrroline-5-carboxylate + 2 H+ + NADH → NAD+ + proline  (mitochondria)
   Genes: PYCR3 or PYCR2 or PYCR1 or LEFTY1 Closed in the default model.

53. MAR04777, EC 1.14.11.2
   AKG + O2 + proline → CO2 + succinate + trans-4-hydroxy-L-proline  (mitochondria)
   Genes: P4HA2 or P4HA1 or P4HA3 Closed in the default model.

54. MAR04779, EC 1.5.1.2
   NAD+ + trans-4-hydroxy-L-proline → 2 H+ + L-1-pyrroline-3-hydroxy-5-carboxylate + NADH  (mitochondria)
   Genes: PYCR3 or PYCR2 or PYCR1 or LEFTY1
   Evidence: PMID 12514185, 3768405, 6250440, 675382 Closed in the default model.

55. MAR04784, EC 1.5.1.12
   2 H2O + L-1-pyrroline-3-hydroxy-5-carboxylate + NAD+ → H+ + L-erythro-4-hydroxyglutamate + NADH  (mitochondria)
   Genes: ALDH4A1
   Evidence: PMID 1286669, 15535970, 2211729

56. MAR04786, EC 2.6.1.1, 2.6.1.23
   AKG + L-erythro-4-hydroxyglutamate → 4-hydroxy-2-oxoglutarate + glutamate  (mitochondria)
   Genes: GOT1 or GOT2 Closed in the default model.

57. MAR04787, EC 4.1.3.16
   4-hydroxy-2-oxoglutarate → glyoxalate + pyruvate  (mitochondria)
   Genes: HOGA1

58. MAR08097, EC 1.5.1.12
   2 H+ + L-erythro-4-hydroxyglutamate + NADH ⇌ H2O + L-4-hydroxyglutamate semialdehyde + NAD+  (mitochondria)
   Genes: ALDH4A1

59. MAR08096, EC 1.5.1.12
   H+ + H2O + L-1-pyrroline-3-hydroxy-5-carboxylate ⇌ L-4-hydroxyglutamate semialdehyde  (mitochondria)
   Genes: ALDH4A1

60. MAR08098, EC 2.6.1.21
   L-erythro-4-hydroxyglutamate + OAA → 4-hydroxy-2-oxoglutarate + aspartate  (mitochondria)
   Genes: GOT2

61. MAR04785, EC 1.5.1.12
   2 H2O + L-1-pyrroline-3-hydroxy-5-carboxylate + NADP+ → H+ + L-erythro-4-hydroxyglutamate + NADPH  (mitochondria)
   Genes: ALDH4A1
   Evidence: PMID 1286669, 2211729

62. MAR04781, EC 1.5.1.2
   NADP+ + trans-4-hydroxy-L-proline → 2 H+ + L-1-pyrroline-3-hydroxy-5-carboxylate + NADPH  (mitochondria)
   Genes: PYCR3 or PYCR2 or PYCR1 or LEFTY1
   Evidence: PMID 12514185, 3768405, 6250440, 675382

63. MAR08611, EC 1.5.99.8
   FAD + proline → 1-pyrroline-5-carboxylate + FADH2 + H+  (mitochondria)
   Genes: PRODH or PRODH2 Closed in the default model.

64. MAR03838, EC 1.5.99.8
   1-pyrroline-5-carboxylate + H+ + ubiquinol → proline + ubiquinone  (mitochondria)
   Genes: PRODH or PRODH2
   Evidence: PMID 18506409 Closed in the default model.

65. MAR08609, EC 1.5.1.2
   1-pyrroline-5-carboxylate + 2 H+ + NADPH → NADP+ + proline  (mitochondria)
   Genes: PYCR3 or PYCR2 or PYCR1 or LEFTY1 Closed in the default model.

Subsystem: Arginine and proline metabolism